Recon1_RPMI1640_FVA (opencobra/cobratoolbox): Miscellaneous
Organism: Homo sapiens
10 reactions and 26 genes.

1. Catalase A  peroxisomal, EC 1.11.1.21, 1.11.1.6
   2 Hydrogen peroxide → 2 H2O + O2  (peroxisome)
   Genes: CAT

2. Carboxylic acid dissociation
   CO2 + H2O → Carbonic acid  (cytosol)
   Genes: (CA3) or (CA12) or (CA13) or (CA4) or (CA7) or (CA14) or (CA7) or (CA12) or (CA1) or (CA9) or (CA2)

3. Carboxylic acid dissociation
   Carbonic acid → H+ + Bicarbonate  (cytosol)

4. Carboxylic acid dissociation, mitochondrial
   H+ + Bicarbonate ⇌ Carbonic acid  (mitochondrion)

5. Carboxylic acid dissociation
   CO2 + H2O ⇌ Carbonic acid  (mitochondrion)
   Genes: (CA5A) or (CA5B)

6. Inorganic diphosphatase, endoplasmic reticulum, EC 3.6.1.1
   H2O + Diphosphate → H+ + 2 Phosphate  (endoplasmic reticulum)
   Genes: (G6PC1) or (G6PC3) or (G6PC2)

7. Inorganic diphosphatase, nuclear, EC 3.6.1.1
   H2O + Diphosphate → H+ + 2 Phosphate  (nucleus)

8. Peroxidase (multiple substrates), EC 1.11.1.21, 1.11.1.6, 1.11.1.7
   Hydrogen peroxide + Methanol → Formaldehyde + 2 H2O  (lysosome)
   Genes: MPO

9. Alcohol dehydrogenase (methanol), EC 1.1.1.244
   Formaldehyde + H+ + NADH → Methanol + NAD+  (cytosol)
   Genes: (ADH1A) or (ADH7) or (ADH6) or (ADH1B and ADH1A) or (ADH1B and ADH1C) or (ADH5) or (ADH4) or (ADH1C and ADH1A) or (ADH1B) or (ADHFE1) or (PTGR3) or (ADH1C) or (PTGR3)

10. Peroxidase (multiple substrates), EC 1.11.1.21, 1.11.1.6, 1.11.1.7
   Hydrogen peroxide + Methanol → Formaldehyde + 2 H2O  (cytosol)
   Genes: EPX

Genes: ADH1A, ADH7, ADH6, ADH1B, ADH1C, ADH5, ADH4, ADHFE1, PTGR3, CAT, CA3, CA12, CA13, CA4, CA7, CA14, CA1, CA9, CA2, CA5A, CA5B, G6PC1, G6PC3, G6PC2, EPX, MPO